One subsystem of bin3.fa_assembly.RAST.mdl (vicru93/Community-scale-metabolic-modelling-in-AD), a genome-scale metabolic model of an organism or community that the file does not name: 12 reactions and 12 genes.
The model file names no subsystems; reactions are grouped by the subsystem or pathway that their identifiers have in BiGG, VMH, KEGG or MetaCyc, so a group may be only a fragment of its pathway.

1. 2,3-Dihydroxy-3-methylbutanoate hydro-lyase, EC 4.2.1.9
   2,3-Dihydroxy-isovalerate → H2O + 3-Methyl-2-oxobutanoate  (cytosol)
   Genes: bin3.fa_assembly.RAST.CDS.3523 and bin3.fa_assembly.RAST.CDS.3523_mRNA

2. ATP:pantothenate 4'-phosphotransferase, EC 2.7.1.33
   ATP + PAN → ADP + H+ + 4-phosphopantothenate  (cytosol)
   Genes: bin3.fa_assembly.RAST.CDS.2088 and bin3.fa_assembly.RAST.CDS.2088_mRNA

3. (R)-4'-Phosphopantothenate:L-cysteine ligase, EC 6.3.2.5
   CTP + L-Cysteine + 4-phosphopantothenate → PPi + CMP + 2 H+ + (R)-4'-Phosphopantothenoyl-L-cysteine  (cytosol)
   Genes: bin3.fa_assembly.RAST.CDS.646

4. N-[(R)-4'-Phosphopantothenoyl]-L-cysteine carboxy-lyase, EC 4.1.1.36
   H+ + (R)-4'-Phosphopantothenoyl-L-cysteine → CO2 + Phosphopantetheine  (cytosol)
   Genes: bin3.fa_assembly.RAST.CDS.646

5. ATP:pantetheine-4'-phosphate adenylyltransferase, EC 2.7.7.3
   ATP + Phosphopantetheine → PPi + Dephospho-CoA  (cytosol)
   Genes: bin3.fa_assembly.RAST.CDS.1588_mRNA and bin3.fa_assembly.RAST.CDS.1588

6. ATP:dephospho-CoA 3'-phosphotransferase, EC 2.7.1.24
   ATP + Dephospho-CoA → ADP + CoA + H+  (cytosol)
   Genes: bin3.fa_assembly.RAST.CDS.2674 and bin3.fa_assembly.RAST.CDS.2674_mRNA

7. (R)-4'-Phosphopantothenate:L-cysteine ligase, EC 6.3.2.5, 6.3.2.51
   ATP + L-Cysteine + 4-phosphopantothenate → PPi + AMP + 2 H+ + (R)-4'-Phosphopantothenoyl-L-cysteine  (cytosol)
   Genes: bin3.fa_assembly.RAST.CDS.646

8. ATP:pantothenate 4'-phosphotransferase, EC 2.7.1.33
   ATP + N-Pantothenoylcysteine → ADP + H+ + (R)-4'-Phosphopantothenoyl-L-cysteine  (cytosol)
   Genes: bin3.fa_assembly.RAST.CDS.2088 and bin3.fa_assembly.RAST.CDS.2088_mRNA

9. ATP:pantothenate 4'-phosphotransferase, EC 2.7.1.33, 2.7.1.34
   ATP + Pantetheine → ADP + H+ + Phosphopantetheine  (cytosol)
   Genes: bin3.fa_assembly.RAST.CDS.2088 and bin3.fa_assembly.RAST.CDS.2088_mRNA

10. ATP:(R)-pantoate 4-phosphotransferase, EC 2.7.1.169
   ATP + Pantoate ⇌ ADP + H+ + (2R)-2-hydroxy-3,3-dimethyl-4-(phosphonatooxy)butanoate  (cytosol)
   Genes: bin3.fa_assembly.RAST.CDS.645

11. (R)-4-phosphopantoate:beta-alanine ligase (AMP-forming), EC 6.3.2.36
   ATP + beta-Alanine + (2R)-2-hydroxy-3,3-dimethyl-4-(phosphonatooxy)butanoate → PPi + AMP + 2 H+ + 4-phosphopantothenate  (cytosol)
   Genes: bin3.fa_assembly.RAST.CDS.643_mRNA and bin3.fa_assembly.RAST.CDS.643

12. CoA:apo-[acyl-carrier-protein] pantetheinephosphotransferase, EC 2.7.8.-, 2.7.8.7
   CoA + apo-ACP → Adenosine 3-5-bisphosphate + ACP  (cytosol)

Subsystem: Pantothenate and CoA biosynthesis